# Metabolic pathways - Vitreoscilla filiformis (part 7 of 7)
KEGG pathway vff01100
Organism: Vitreoscilla filiformis (Prokaryotes > Bacteria > Betaproteobacteria > Vitreoscilla)
Derived from the reference map by orthology, which does not show that the pathway is active here.

Further reactions:
- Toluene <=> o-Cresol. Toluene + Oxygen + NADH + H+ <=> o-Cresol + NAD+ + H2O (R03560, EC 1.14.13.243). Catalysed by phenol/toluene 2-monooxygenase (NADH) P3/A3: VITFI_CDS1384; phenol/toluene 2-monooxygenase (NADH) P1/A1: VITFI_CDS1382; phenol/toluene 2-monooxygenase (NADH) P2/A2: VITFI_CDS1383; phenol/toluene 2-monooxygenase (NADH) P4/A4: VITFI_CDS1385; phenol/toluene 2-monooxygenase (NADH) P5/A5: VITFI_CDS1386; phenol/toluene 2-monooxygenase (NADH) P0/A0: VITFI_CDS1381.
- o-Cresol <=> 2,3-Dihydroxytoluene. o-Cresol + Oxygen + NADH + H+ <=> 2,3-Dihydroxytoluene + NAD+ + H2O (R03608, EC 1.14.13.243). Catalysed by phenol/toluene 2-monooxygenase (NADH) P3/A3: VITFI_CDS1384; phenol/toluene 2-monooxygenase (NADH) P1/A1: VITFI_CDS1382; phenol/toluene 2-monooxygenase (NADH) P2/A2: VITFI_CDS1383; phenol/toluene 2-monooxygenase (NADH) P4/A4: VITFI_CDS1385; phenol/toluene 2-monooxygenase (NADH) P5/A5: VITFI_CDS1386; phenol/toluene 2-monooxygenase (NADH) P0/A0: VITFI_CDS1381.
- Toluene <=> 4-Cresol. Toluene + NADH + H+ + Oxygen <=> 4-Cresol + NAD+ + H2O (R05666, EC 1.14.13.236). Catalysed by toluene monooxygenase system protein A: VITFI_CDS2830; toluene monooxygenase system protein B: VITFI_CDS2831; toluene monooxygenase system ferredoxin subunit: VITFI_CDS2832; toluene monooxygenase system protein D: VITFI_CDS2833; toluene monooxygenase system protein E: VITFI_CDS2834; toluene monooxygenase electron transfer component: VITFI_CDS2835.
- 7,8-Diaminononanoate <=> 8-Amino-7-(carboxyamino)nonanoate. 7,8-Diaminononanoate + CO2 <=> 8-Amino-7-(carboxyamino)nonanoate (R12933, EC 6.3.3.3). Catalysed by dethiobiotin synthetase: VITFI_CDS2946.
- 3-Hydroxypimeloyl-CoA <=> 3-Oxopimeloyl-CoA. 3-Hydroxypimeloyl-CoA + NAD+ <=> 3-Oxopimeloyl-CoA + NADH + H+ (R05305, EC 1.1.1.35). Catalysed by 3-hydroxyacyl-CoA dehydrogenase: VITFI_CDS2853.
- 3-Oxopimeloyl-CoA <=> Glutaryl-CoA. 3-Oxopimeloyl-CoA + CoA <=> Glutaryl-CoA + Acetyl-CoA (R05586, EC 2.3.1.16). Catalysed by acetyl-CoA acyltransferase: VITFI_CDS2852.
- Biotin <=> Biotinyl-5'-AMP. ATP + Biotin <=> Diphosphate + Biotinyl-5'-AMP (R01074, EC 6.3.4.15). Catalysed by BirA family transcriptional regulator, biotin operon repressor / biotin---[acetyl-CoA-carboxylase] ligase: VITFI_CDS0577.
- Biotinyl-5'-AMP <=> Holo-[carboxylase]. Biotinyl-5'-AMP + Apo-[carboxylase] <=> AMP + Holo-[carboxylase] (R05145, EC 6.3.4.15). Catalysed by BirA family transcriptional regulator, biotin operon repressor / biotin---[acetyl-CoA-carboxylase] ligase: VITFI_CDS0577.
- (S)-Allantoin <=> (R)(-)-Allantoin (R03925, EC 5.1.99.3). Catalysed by allantoin racemase: VITFI_CDS0543.
- Urea <=> HCO3-. Urea + 2 H2O <=> HCO3- + 2 Ammonia (R13420, EC 3.5.1.5). Catalysed by urease subunit alpha: VITFI_CDS1756; urease subunit beta: VITFI_CDS1757; urease subunit gamma: VITFI_CDS1758.
- HCO3- <=> CO2. HCO3- + H+ <=> CO2 + H2O (R10092, EC 4.2.1.1). Catalysed by carbonic anhydrase: VITFI_CDS2791.
- ADP-glucose <=> alpha-Maltose 1-phosphate. ADP-glucose + D-Glucose 1-phosphate <=> ADP + alpha-Maltose 1-phosphate (R11530, EC 2.4.1.342). Catalysed by alpha-maltose-1-phosphate synthase: VITFI_CDS2027.
- Maltose <=> D-Glucose. Maltose + H2O <=> 2 D-Glucose (R00028, EC 3.2.1.20). Catalysed by alpha-glucosidase: VITFI_CDS1759.
- Tetrahydrobiopterin <=> 4a-Hydroxytetrahydrobiopterin. L-Phenylalanine + Tetrahydrobiopterin + Oxygen <=> L-Tyrosine + 4a-Hydroxytetrahydrobiopterin (R07211, EC 1.14.16.1). Catalysed by phenylalanine-4-hydroxylase: VITFI_CDS0676.
- 4a-Hydroxytetrahydrobiopterin <=> Dihydrobiopterin. 4a-Hydroxytetrahydrobiopterin <=> Dihydrobiopterin + H2O (R04734, EC 4.2.1.96). Catalysed by 4a-hydroxytetrahydrobiopterin dehydratase: VITFI_CDS3019.
- Tetrahydrobiopterin <=> 7,8-Dihydrobiopterin. Tetrahydrobiopterin + NADP+ <=> 7,8-Dihydrobiopterin + NADPH + H+ (R11765, EC 1.5.1.3). Catalysed by dihydrofolate reductase: VITFI_CDS2181.
- O-Acetyl-L-serine <=> S-Sulfo-L-cysteine. O-Acetyl-L-serine + Thiosulfate <=> S-Sulfo-L-cysteine + Acetate (R03132, EC 2.5.1.144). Catalysed by S-sulfo-L-cysteine synthase (O-acetyl-L-serine-dependent): VITFI_CDS2978.
- Reduced FMN <=> Dimethylbenzimidazole. Reduced FMN + Oxygen <=> Dimethylbenzimidazole + D-Erythrose 4-phosphate + H2O (R09083, EC 1.13.11.79). Catalysed by 5,6-dimethylbenzimidazole synthase: VITFI_CDS3318.
- Reduced FMN <=> Prenylated FMNH2. Dimethylallyl phosphate + Reduced FMN <=> Prenylated FMNH2 + Orthophosphate (R11225, EC 2.5.1.129). Catalysed by flavin prenyltransferase: VITFI_CDS3108.
- 2-Hydroxy-5-carboxymethylmuconate semialdehyde <=> 5-Carboxymethyl-2-hydroxymuconate. 2-Hydroxy-5-carboxymethylmuconate semialdehyde + NADP+ + H2O <=> 5-Carboxymethyl-2-hydroxymuconate + NADPH + H+ (R04419, EC 1.1.1.312). Catalysed by 2-hydroxy-4-carboxymuconate semialdehyde hemiacetal dehydrogenase: VITFI_CDS3225.
- 2-Hydroxyhepta-2,4-dienedioate <=> 2,4-Dihydroxyhept-2-enedioate. 2-Hydroxyhepta-2,4-dienedioate + H2O <=> 2,4-Dihydroxyhept-2-enedioate (R06897, EC 4.2.1.-). Catalysed by 2-oxo-hept-3-ene-1,7-dioate hydratase: VITFI_CDS3405.
- 2-Oxohept-3-enedioate <=> 2,4-Dihydroxyhept-2-enedioate. 2-Oxohept-3-enedioate + H2O <=> 2,4-Dihydroxyhept-2-enedioate (R04132, EC 4.2.1.-). Catalysed by 2-oxo-hept-3-ene-1,7-dioate hydratase: VITFI_CDS3405.
- S-(Hydroxymethyl)glutathione <=> S-Formylglutathione. S-(Hydroxymethyl)glutathione + NAD+ <=> S-Formylglutathione + NADH + H+ (R06983, EC 1.1.1.284). Catalysed by S-(hydroxymethyl)glutathione dehydrogenase / alcohol dehydrogenase: VITFI_CDS3351.
- S-Formylglutathione <=> Formate. S-Formylglutathione + H2O <=> Formate + Glutathione (R00527, EC 3.1.2.12). Catalysed by S-formylglutathione hydrolase: VITFI_CDS3352.
- Methyl acetate <=> Acetate. Methyl acetate + H2O <=> Acetate + Methanol (R10705, EC 3.1.1.114). Catalysed by methyl acetate hydrolase: VITFI_CDS2523.
- Molybdoenzyme molybdenum cofactor <=> Guanylyl molybdenum cofactor. Molybdoenzyme molybdenum cofactor + GTP <=> Guanylyl molybdenum cofactor + Diphosphate (R11581, EC 2.7.7.77). Catalysed by molybdenum cofactor guanylyltransferase: VITFI_CDS1702.
- Propanoate <=> Propanoyl-CoA. ATP + Propanoate + CoA <=> AMP + Diphosphate + Propanoyl-CoA (R00925, EC 6.2.1.1, 6.2.1.17). Catalysed by acetyl-CoA synthetase: VITFI_CDS2558; propionyl-CoA synthetase: VITFI_CDS2942.
- Propanoate <=> Propanoyl-CoA. Acetyl-CoA + Propanoate <=> Acetate + Propanoyl-CoA (R00928, EC 2.8.3.1). Catalysed by propionate CoA-transferase: VITFI_CDS3130.
- D-Tagatose 6-phosphate <=> D-Tagatose 1,6-bisphosphate. D-Tagatose 6-phosphate + ATP <=> D-Tagatose 1,6-bisphosphate + ADP (R03236, EC 2.7.1.11). Catalysed by ATP-dependent phosphofructokinase / diphosphate-dependent phosphofructokinase: VITFI_CDS2511.
- myo-Inositol 4-phosphate <=> myo-Inositol. myo-Inositol 4-phosphate + H2O <=> myo-Inositol + Orthophosphate (R01186, EC 3.1.3.25). Catalysed by myo-inositol-1(or 4)-monophosphatase: VITFI_CDS2353.
- 4-Aminobutyraldehyde <=> 4-Aminobutanoate. 4-Aminobutyraldehyde + NAD+ + H2O <=> 4-Aminobutanoate + NADH + H+ (R02549, EC 1.2.1.-). Catalysed by 4-guanidinobutyraldehyde dehydrogenase / NAD-dependent aldehyde dehydrogenase: VITFI_CDS2202.
- Putrescine <=> 4-Aminobutyraldehyde. Putrescine + Pyruvate <=> 4-Aminobutyraldehyde + L-Alanine (R08714, EC 2.6.1.113). Catalysed by putrescine---pyruvate transaminase: VITFI_CDS2208.
- 3,4-Dihydroxymandelaldehyde <=> 3,4-Dihydroxyphenylethyleneglycol. 3,4-Dihydroxyphenylethyleneglycol + NAD+ <=> 3,4-Dihydroxymandelaldehyde + NADH + H+ (R04880, EC 1.1.1.1). Catalysed by S-(hydroxymethyl)glutathione dehydrogenase / alcohol dehydrogenase: VITFI_CDS3351.
- L-Glutamate 5-semialdehyde <=> L-Glutamate. L-Glutamate 5-semialdehyde + NAD+ + H2O <=> L-Glutamate + NADH + H+ (R00245, EC 1.2.1.88). Catalysed by RHH-type transcriptional regulator, proline utilization regulon repressor / proline dehydrogenase / delta 1-pyrroline-5-carboxylate dehydrogenase: VITFI_CDS2551.
- 3'-Phosphoadenylyl sulfate <=> Adenylyl sulfate. 3'-Phosphoadenylyl sulfate + H2O <=> Adenylyl sulfate + Orthophosphate (R00508, EC 3.1.3.7). Catalysed by 3'(2'), 5'-bisphosphate nucleotidase: VITFI_CDS1092.
- Parapyruvate <=> Pyruvate. Parapyruvate <=> 2 Pyruvate (R00008, EC 4.1.3.17). Catalysed by 4-hydroxy-4-methyl-2-oxoglutarate aldolase: VITFI_CDS3221.
- sn-Glycerol 3-phosphate <=> Glycerone phosphate. sn-Glycerol 3-phosphate + NAD+ <=> Glycerone phosphate + NADH + H+ (R00842, EC 1.1.1.94). Catalysed by glycerol-3-phosphate dehydrogenase (NAD(P)+): VITFI_CDS0340, VITFI_CDS1738.
- sn-Glycerol 3-phosphate <=> Glycerone phosphate. sn-Glycerol 3-phosphate + NADP+ <=> Glycerone phosphate + NADPH + H+ (R00844, EC 1.1.1.94). Catalysed by glycerol-3-phosphate dehydrogenase (NAD(P)+): VITFI_CDS0340, VITFI_CDS1738.
- sn-Glycerol 3-phosphate <=> Glycerone phosphate. sn-Glycerol 3-phosphate + FAD <=> Glycerone phosphate + FADH2 (R00848, EC 1.1.5.3). Catalysed by glycerol-3-phosphate dehydrogenase subunit C: VITFI_CDS1669.
- sn-Glycerol 3-phosphate <=> 1-Acyl-sn-glycerol 3-phosphate. Acyl phosphate + sn-Glycerol 3-phosphate <=> 1-Acyl-sn-glycerol 3-phosphate + Orthophosphate (R12241, EC 2.3.1.275). Catalysed by acyl phosphate:glycerol-3-phosphate acyltransferase: VITFI_CDS2246.
- 1-Organyl-2-lyso-sn-glycero-3-phosphocholine <=> 1-Radyl-2-acyl-sn-glycero-3-phosphocholine. 1-Radyl-2-acyl-sn-glycero-3-phosphocholine + H2O <=> 1-Organyl-2-lyso-sn-glycero-3-phosphocholine + Carboxylate (R07387, EC 3.1.1.4). Catalysed by phospholipase A1/A2: VITFI_CDS3446.
- 1,2-Diacyl-sn-glycerol <=> Phosphatidate. ATP + 1,2-Diacyl-sn-glycerol <=> ADP + Phosphatidate (R02240, EC 2.7.1.107). Catalysed by diacylglycerol kinase (ATP): VITFI_CDS2480.
- CDP-diacylglycerol <=> Phosphatidylglycerophosphate. CDP-diacylglycerol + sn-Glycerol 3-phosphate <=> CMP + Phosphatidylglycerophosphate (R01801, EC 2.7.8.5). Catalysed by CDP-diacylglycerol---glycerol-3-phosphate 3-phosphatidyltransferase: VITFI_CDS2369.
- Phosphatidylglycerophosphate <=> Phosphatidylglycerol. Phosphatidylglycerophosphate + H2O <=> Phosphatidylglycerol + Orthophosphate (R02029, EC 3.1.3.27). Catalysed by phosphatidylglycerophosphatase A: VITFI_CDS1437.
- Cardiolipin <=> Phosphatidylglycerol. 2 Phosphatidylglycerol <=> Cardiolipin + Glycerol (R07390, EC 2.7.8.-). Catalysed by cardiolipin synthase A/B: VITFI_CDS3023.
- D-Glucose 6-phosphate <=> D-Glucose. ATP + D-Glucose <=> ADP + D-Glucose 6-phosphate (R00299, EC 2.7.1.2). Catalysed by glucokinase: VITFI_CDS1906.
- D-Glucose 6-phosphate <=> D-Fructose 6-phosphate (R00771, EC 5.3.1.9). Catalysed by glucose-6-phosphate isomerase: VITFI_CDS0270.
- D-Ornithine <=> 5-Amino-2-oxopentanoic acid. D-Ornithine + 2-Oxo acid <=> 5-Amino-2-oxopentanoic acid + D-Amino acid (R02459, EC 2.6.1.21). Catalysed by D-alanine transaminase: VITFI_CDS1022.
- Glutathione <=> Cys-Gly. Glutathione + H2O <=> Cys-Gly + L-Glutamate (R00494, EC 3.4.19.13). Catalysed by gamma-glutamyltranspeptidase / glutathione hydrolase: VITFI_CDS2394.
- Cys-Gly <=> Glycine + L-Cysteine. Cys-Gly + H2O <=> L-Cysteine + Glycine (R00899, EC 3.4.11.1, 3.4.11.2). Catalysed by leucyl aminopeptidase: VITFI_CDS2747; aminopeptidase N: VITFI_CDS2646.
- Glutathione <=> (5-L-Glutamyl)-L-amino acid. Glutathione + L-Amino acid <=> Cys-Gly + (5-L-Glutamyl)-L-amino acid (R01262, EC 2.3.2.2). Catalysed by gamma-glutamyltranspeptidase / glutathione hydrolase: VITFI_CDS2394.
- Glutathione <=> R-S-Glutathione. RX + Glutathione <=> Halide + R-S-Glutathione (R03522, EC 2.5.1.18). Catalysed by glutathione S-transferase: VITFI_CDS0045, VITFI_CDS1351.
- R-S-Glutathione <=> R-S-Cysteinylglycine. R-S-Glutathione + H2O <=> R-S-Cysteinylglycine + L-Glutamate (R03916, EC 2.3.2.2). Catalysed by gamma-glutamyltranspeptidase / glutathione hydrolase: VITFI_CDS2394.
- R-S-Cysteinylglycine <=> S-Substituted L-cysteine. R-S-Cysteinylglycine + H2O <=> S-Substituted L-cysteine + Glycine (R04951, EC 3.4.11.1, 3.4.11.2). Catalysed by leucyl aminopeptidase: VITFI_CDS2747; aminopeptidase N: VITFI_CDS2646.
- Glutathione disulfide <=> Glutathione. 2 Glutathione + ROOH <=> Glutathione disulfide + H2O + ROH (R12578, EC 1.11.1.27). Catalysed by glutaredoxin/glutathione-dependent peroxiredoxin: VITFI_CDS1250.
- Nitroalkane <=> Nitrite. Ethylnitronate + Oxygen + Reduced FMN <=> Acetaldehyde + Nitrite + FMN + H2O (R00025, EC 1.13.12.16). Catalysed by nitronate monooxygenase: VITFI_CDS2221, VITFI_CDS3293.
- 4-Carboxy-4-hydroxy-2-oxoadipate <=> Oxaloacetate. 4-Carboxy-4-hydroxy-2-oxoadipate <=> Oxaloacetate + Pyruvate (R00350, EC 4.1.3.17). Catalysed by 4-hydroxy-4-methyl-2-oxoglutarate aldolase: VITFI_CDS3221.
- 4-Hydroxy-2-oxoglutarate <=> Glyoxylate. 4-Hydroxy-2-oxoglutarate <=> Pyruvate + Glyoxylate (R00470, EC 4.1.3.42). Catalysed by 2-dehydro-3-deoxyphosphogluconate aldolase / (4S)-4-hydroxy-2-oxoglutarate aldolase: VITFI_CDS0419.
- L-Asparagine <=> L-Aspartate. L-Asparagine + H2O <=> L-Aspartate + Ammonia (R00485, EC 3.5.1.1, 3.5.1.38). Catalysed by L-asparaginase: VITFI_CDS1832; glutamin-(asparagin-)ase: VITFI_CDS3260.
- ITP <=> IMP. ITP + H2O <=> IMP + Diphosphate (R00720, EC 3.6.1.66). Catalysed by XTP/dITP diphosphohydrolase: VITFI_CDS0529.
- ITP <=> IDP. ATP + IDP <=> ADP + ITP (R00722, EC 2.7.4.6). Catalysed by nucleoside-diphosphate kinase: VITFI_CDS2733.
- Ethanol <=> Acetaldehyde. Ethanol + NAD+ <=> Acetaldehyde + NADH + H+ (R00754, EC 1.1.1.1). Catalysed by S-(hydroxymethyl)glutathione dehydrogenase / alcohol dehydrogenase: VITFI_CDS3351.
- ADP-ribose <=> D-Ribose 5-phosphate. ADP-ribose + H2O <=> AMP + D-Ribose 5-phosphate (R01054, EC 3.6.1.13, 3.6.1.-). Catalysed by ADP-ribose diphosphatase: VITFI_CDS1966.
- Butanal <=> Butanoyl-CoA. Butanal + CoA + NAD+ <=> Butanoyl-CoA + NADH + H+ (R01172, EC 1.2.1.10, 1.2.1.87). Catalysed by acetaldehyde/propanal dehydrogenase: VITFI_CDS1375.
- O-Acetyl-L-homoserine <=> L-Homocysteine. O-Acetyl-L-homoserine + Hydrogen sulfide <=> L-Homocysteine + Acetate (R01287, EC 2.5.1.49). Catalysed by O-acetylhomoserine (thiol)-lyase: VITFI_CDS2941, VITFI_CDS3391.
- Acyl-[acyl-carrier protein] <=> trans-2,3-Dehydroacyl-[acyl-carrier protein]. Acyl-[acyl-carrier protein] + NADP+ <=> trans-2,3-Dehydroacyl-[acyl-carrier protein] + NADPH + H+ (R01404, EC 1.3.1.10). Catalysed by enoyl-[acyl-carrier protein] reductase I: VITFI_CDS0892, VITFI_CDS1907.
- Cob(I)alamin <=> Cobamide coenzyme. ATP + Cob(I)alamin <=> Triphosphate + Cobamide coenzyme (R01492, EC 2.5.1.17). Catalysed by cob(I)alamin adenosyltransferase: VITFI_CDS1140; cob(I)alamin adenosyltransferase: VITFI_CDS3333.
- Deoxycytidine <=> dCMP. dCMP + H2O <=> Deoxycytidine + Orthophosphate (R01664, EC 3.1.3.5). Catalysed by 5'-nucleotidase: VITFI_CDS1472; 5'/3'-nucleotidase: VITFI_CDS1798.
- Pyridoxal <=> Pyridoxamine. Pyridoxamine + H2O + Oxygen <=> Pyridoxal + Ammonia + Hydrogen peroxide (R01710, EC 1.4.3.5). Catalysed by pyridoxamine 5'-phosphate oxidase: VITFI_CDS1700.
- Pyridoxal <=> Pyridoxine. Pyridoxine + Oxygen <=> Pyridoxal + Hydrogen peroxide (R01711, EC 1.4.3.5). Catalysed by pyridoxamine 5'-phosphate oxidase: VITFI_CDS1700.
- (R)-S-Lactoylglutathione <=> (R)-Lactate. (R)-S-Lactoylglutathione + H2O <=> Glutathione + (R)-Lactate (R01736, EC 3.1.2.6). Catalysed by hydroxyacylglutathione hydrolase: VITFI_CDS0763, VITFI_CDS2633.
- 2-Keto-D-gluconic acid <=> D-Gluconic acid. D-Gluconic acid + NADP+ <=> 2-Keto-D-gluconic acid + NADPH + H+ (R01739, EC 1.1.1.215). Catalysed by glyoxylate/hydroxypyruvate/2-ketogluconate reductase: VITFI_CDS2430.
- O-Acetyl-L-homoserine <=> L-Homoserine. Acetyl-CoA + L-Homoserine <=> CoA + O-Acetyl-L-homoserine (R01776, EC 2.3.1.31). Catalysed by homoserine O-acetyltransferase/O-succinyltransferase: VITFI_CDS0930.
- Quinate <=> 3-Dehydroquinate. Quinate + NAD+ <=> 3-Dehydroquinate + NADH + H+ (R01872, EC 1.1.1.24). Catalysed by quinate/shikimate dehydrogenase (NAD+): VITFI_CDS3289.
- O-Acetyl-L-homoserine <=> L-Homocysteine. O-Acetyl-L-homoserine + Thiosulfate + Thioredoxin + H+ <=> L-Homocysteine + Sulfite + Thioredoxin disulfide + Acetate (R02026). Catalysed by O-acetylhomoserine (thiol)-lyase: VITFI_CDS2941, VITFI_CDS3391.
- Arachidonate <=> Phosphatidylcholine. Phosphatidylcholine + H2O <=> 1-Acyl-sn-glycero-3-phosphocholine + Arachidonate (R01317, EC 3.1.1.4). Catalysed by phospholipase A1/A2: VITFI_CDS3446.
- Nicotinamide-beta-riboside <=> Nicotinamide D-ribonucleotide. Nicotinamide D-ribonucleotide + H2O <=> Nicotinamide-beta-riboside + Orthophosphate (R02323, EC 3.1.3.5). Catalysed by 5'-nucleotidase: VITFI_CDS1472; 5'/3'-nucleotidase: VITFI_CDS1798.
- Nicotinamide D-ribonucleotide <=> NAD+. ATP + Nicotinamide D-ribonucleotide <=> Diphosphate + NAD+ (R00137, EC 2.7.7.1, 2.7.7.18). Catalysed by nicotinate-nucleotide adenylyltransferase: VITFI_CDS1781; bifunctional NMN adenylyltransferase/nudix hydrolase: VITFI_CDS1183.
- Nicotinamide D-ribonucleotide <=> Nicotinate D-ribonucleotide. Nicotinamide D-ribonucleotide + H2O <=> Nicotinate D-ribonucleotide + Ammonia (R02322, EC 3.5.1.42). Catalysed by nicotinamide-nucleotide amidase: VITFI_CDS1436.
- Deoxyuridine <=> dUMP. dUMP + H2O <=> Deoxyuridine + Orthophosphate (R02102, EC 3.1.3.5). Catalysed by 5'-nucleotidase: VITFI_CDS1472; 5'/3'-nucleotidase: VITFI_CDS1798.
- (R)-S-Lactoylglutathione <=> Methylglyoxal. (R)-S-Lactoylglutathione <=> Glutathione + Methylglyoxal (R02530, EC 4.4.1.5). Catalysed by lactoylglutathione lyase: VITFI_CDS2949, VITFI_CDS3308.
- beta-D-Fructose 6-phosphate <=> alpha-D-Glucose 6-phosphate. alpha-D-Glucose 6-phosphate <=> beta-D-Fructose 6-phosphate (R02740, EC 5.3.1.9). Catalysed by glucose-6-phosphate isomerase: VITFI_CDS0270.
- 3-Oxoacyl-[acyl-carrier protein] <=> (3R)-3-Hydroxyacyl-[acyl-carrier protein]. (3R)-3-Hydroxyacyl-[acyl-carrier protein] + NADP+ <=> 3-Oxoacyl-[acyl-carrier protein] + NADPH + H+ (R02767, EC 1.1.1.100). Catalysed by 3-oxoacyl-[acyl-carrier protein] reductase: VITFI_CDS0446, VITFI_CDS3081.
- (3R)-3-Hydroxyacyl-[acyl-carrier protein] <=> trans-2,3-Dehydroacyl-[acyl-carrier protein]. (3R)-3-Hydroxyacyl-[acyl-carrier protein] <=> trans-2,3-Dehydroacyl-[acyl-carrier protein] + H2O (R10208, EC 4.2.1.59). Catalysed by 3-hydroxyacyl-[acyl-carrier-protein] dehydratase: VITFI_CDS2286.
- UDP-N-acetylmuramoyl-L-alanine <=> UDP-N-acetylmuramoyl-L-alanyl-D-glutamate. ATP + UDP-N-acetylmuramoyl-L-alanine + D-Glutamate <=> ADP + Orthophosphate + UDP-N-acetylmuramoyl-L-alanyl-D-glutamate (R02783, EC 6.3.2.9). Catalysed by UDP-N-acetylmuramoylalanine--D-glutamate ligase: VITFI_CDS0513.
- UDP-N-acetylmuramoyl-L-alanyl-gamma-D-glutamyl-L-lysine <=> UDPMurNAc(oyl-L-Ala-D-gamma-Glu-L-Lys-D-Ala-D-Ala). ATP + UDP-N-acetylmuramoyl-L-alanyl-gamma-D-glutamyl-L-lysine + D-Alanyl-D-alanine <=> ADP + Orthophosphate + UDPMurNAc(oyl-L-Ala-D-gamma-Glu-L-Lys-D-Ala-D-Ala) (R04573, EC 6.3.2.10). Catalysed by UDP-N-acetylmuramoyl-tripeptide--D-alanyl-D-alanine ligase: VITFI_CDS0515.
- UDPMurNAc(oyl-L-Ala-D-gamma-Glu-L-Lys-D-Ala-D-Ala) <=> MurAc(oyl-L-Ala-D-gamma-Glu-L-Lys-D-Ala-D-Ala)-diphospho-undecaprenol. UDPMurNAc(oyl-L-Ala-D-gamma-Glu-L-Lys-D-Ala-D-Ala) + di-trans,poly-cis-Undecaprenyl phosphate <=> UMP + MurAc(oyl-L-Ala-D-gamma-Glu-L-Lys-D-Ala-D-Ala)-diphospho-undecaprenol (R05629, EC 2.7.8.13). Catalysed by phospho-N-acetylmuramoyl-pentapeptide-transferase: VITFI_CDS0514.
- MurAc(oyl-L-Ala-D-gamma-Glu-L-Lys-D-Ala-D-Ala)-diphospho-undecaprenol <=> Undecaprenyl-diphospho-N-acetylmuramoyl-(N-acetylglucosamine)-L-alanyl-gamma-D-glutamyl-L-lysyl-D-alanyl-D-alanine. MurAc(oyl-L-Ala-D-gamma-Glu-L-Lys-D-Ala-D-Ala)-diphospho-undecaprenol + UDP-N-acetyl-alpha-D-glucosamine <=> Undecaprenyl-diphospho-N-acetylmuramoyl-(N-acetylglucosamine)-L-alanyl-gamma-D-glutamyl-L-lysyl-D-alanyl-D-alanine + UDP (R05662, EC 2.4.1.227). Catalysed by UDP-N-acetylglucosamine--N-acetylmuramyl-(pentapeptide) pyrophosphoryl-undecaprenol N-acetylglucosamine transferase: VITFI_CDS0511.
- XTP <=> Xanthosine 5'-phosphate. XTP + H2O <=> Xanthosine 5'-phosphate + Diphosphate (R02720, EC 3.6.1.66). Catalysed by XTP/dITP diphosphohydrolase: VITFI_CDS0529.
- Pantetheine <=> Pantetheine 4'-phosphate. ATP + Pantetheine <=> ADP + Pantetheine 4'-phosphate (R02971, EC 2.7.1.33). Catalysed by type III pantothenate kinase: VITFI_CDS1502.
- UDP-N-acetylmuramoyl-L-alanine <=> UDP-N-acetylmuramate. ATP + UDP-N-acetylmuramate + L-Alanine <=> ADP + Orthophosphate + UDP-N-acetylmuramoyl-L-alanine (R03193, EC 6.3.2.8). Catalysed by UDP-N-acetylmuramate--alanine ligase: VITFI_CDS0510.
- 2-Carboxy-2,5-dihydro-5-oxofuran-2-acetate <=> 2-Oxo-2,3-dihydrofuran-5-acetate. 2-Carboxy-2,5-dihydro-5-oxofuran-2-acetate <=> 2-Oxo-2,3-dihydrofuran-5-acetate + CO2 (R03470, EC 4.1.1.44). Catalysed by 4-carboxymuconolactone decarboxylase: VITFI_CDS0303, VITFI_CDS2871.
- 3'-AMP <=> Adenosine. 3'-AMP + H2O <=> Adenosine + Orthophosphate (R01562, EC 3.1.3.6). Catalysed by 5'/3'-nucleotidase: VITFI_CDS1798.
- 3'-UMP <=> Uridine. 3'-UMP + H2O <=> Uridine + Orthophosphate (R01877, EC 3.1.3.6). Catalysed by 5'/3'-nucleotidase: VITFI_CDS1798.
- Cyanate <=> Carbamate. Cyanate + H+ + HCO3- <=> CO2 + Carbamate (R03546, EC 4.2.1.104). Catalysed by cyanate lyase: VITFI_CDS0973.
- Carbamate <=> Carbamoyl phosphate. ATP + Carbamate <=> ADP + Carbamoyl phosphate (R01395, EC 6.3.5.5). Catalysed by carbamoyl-phosphate synthase large subunit: VITFI_CDS1810; carbamoyl-phosphate synthase small subunit: VITFI_CDS1808.
- Linoleate <=> Phosphatidylcholine. Phosphatidylcholine + H2O <=> 1-Acyl-sn-glycero-3-phosphocholine + Linoleate (R07064, EC 3.1.1.4). Catalysed by phospholipase A1/A2: VITFI_CDS3446.
- Glutaminyl-tRNA <=> L-Glutamine. ATP + L-Glutamine + tRNA(Gln) <=> AMP + Diphosphate + Glutaminyl-tRNA (R03652, EC 6.1.1.18). Catalysed by glutaminyl-tRNA synthetase: VITFI_CDS0203.
- Phylloquinone <=> Phylloquinol. Phylloquinone + NADH + H+ <=> Phylloquinol + NAD+ (R03816, EC 1.6.5.2). Catalysed by NAD(P)H dehydrogenase (quinone): VITFI_CDS0266.
- Glutaminyl-tRNA <=> L-Glutamyl-tRNA(Gln). Glutaminyl-tRNA + L-Glutamate + Orthophosphate + ADP <=> L-Glutamyl-tRNA(Gln) + L-Glutamine + ATP + H2O (R03905, EC 6.3.5.7). Catalysed by aspartyl-tRNA(Asn)/glutamyl-tRNA(Gln) amidotransferase subunit A: VITFI_CDS0759, VITFI_CDS1230; aspartyl-tRNA(Asn)/glutamyl-tRNA(Gln) amidotransferase subunit B: VITFI_CDS0760; aspartyl-tRNA(Asn)/glutamyl-tRNA(Gln) amidotransferase subunit C: VITFI_CDS0758.
- 3'-CMP <=> Cytidine. 3'-CMP + H2O <=> Cytidine + Orthophosphate (R02370, EC 3.1.3.6). Catalysed by 5'/3'-nucleotidase: VITFI_CDS1798.
- 3-Hydroxyisovaleryl-CoA <=> 3-Methylcrotonyl-CoA. 3-Hydroxyisovaleryl-CoA <=> 3-Methylcrotonyl-CoA + H2O (R04137, EC 4.2.1.17). Catalysed by enoyl-CoA hydratase: VITFI_CDS3210.
- (2S,3S)-3-Hydroxy-2-methylbutanoyl-CoA <=> 2-Methylbut-2-enoyl-CoA. (2S,3S)-3-Hydroxy-2-methylbutanoyl-CoA <=> 2-Methylbut-2-enoyl-CoA + H2O (R04204, EC 4.2.1.17). Catalysed by enoyl-CoA hydratase: VITFI_CDS3210.
- 2-Methylbut-2-enoyl-CoA <=> (S)-2-Methylbutanoyl-CoA. (S)-2-Methylbutanoyl-CoA + Acceptor <=> 2-Methylbut-2-enoyl-CoA + Reduced acceptor (R03172, EC 1.3.8.1). Catalysed by butyryl-CoA dehydrogenase: VITFI_CDS1171.
- 2-Hydroxy-2-hydropyrone-4,6-dicarboxylate <=> 2-Pyrone-4,6-dicarboxylate. 2-Hydroxy-2-hydropyrone-4,6-dicarboxylate + NAD+ <=> 2-Pyrone-4,6-dicarboxylate + NADH + H+ (R04278, EC 1.1.1.312). Catalysed by 2-hydroxy-4-carboxymuconate semialdehyde hemiacetal dehydrogenase: VITFI_CDS3225.
- 2-Pyrone-4,6-dicarboxylate <=> (1E)-4-Oxobut-1-ene-1,2,4-tricarboxylate. 2-Pyrone-4,6-dicarboxylate + H2O <=> (1E)-4-Oxobut-1-ene-1,2,4-tricarboxylate (R04277, EC 3.1.1.57). Catalysed by 2-pyrone-4,6-dicarboxylate lactonase: VITFI_CDS3222.
- 2-Hydroxy-2-hydropyrone-4,6-dicarboxylate <=> 2-Pyrone-4,6-dicarboxylate. 2-Hydroxy-2-hydropyrone-4,6-dicarboxylate + NADP+ <=> 2-Pyrone-4,6-dicarboxylate + NADPH + H+ (R04279, EC 1.1.1.312). Catalysed by 2-hydroxy-4-carboxymuconate semialdehyde hemiacetal dehydrogenase: VITFI_CDS3225.
- 4-Carboxy-4-hydroxy-2-oxoadipate <=> (1E)-4-Oxobut-1-ene-1,2,4-tricarboxylate. 4-Carboxy-4-hydroxy-2-oxoadipate <=> (1E)-4-Oxobut-1-ene-1,2,4-tricarboxylate + H2O (R04478, EC 4.2.1.83). Catalysed by 4-oxalmesaconate hydratase: VITFI_CDS2859.
- 3-(3-Hydroxyphenyl)propanoic acid <=> 3-(2,3-Dihydroxyphenyl)propanoate. 3-(3-Hydroxyphenyl)propanoic acid + Oxygen + NADH + H+ <=> 3-(2,3-Dihydroxyphenyl)propanoate + H2O + NAD+ (R06786, EC 1.14.13.127). Catalysed by 3-(3-hydroxy-phenyl)propionate hydroxylase: VITFI_CDS0230.
- Phenylpropanoate <=> cis-3-(Carboxy-ethyl)-3,5-cyclo-hexadiene-1,2-diol. Phenylpropanoate + Oxygen + NADH + H+ <=> cis-3-(Carboxy-ethyl)-3,5-cyclo-hexadiene-1,2-diol + NAD+ (R06782, EC 1.14.12.19). Catalysed by 3-phenylpropionate/trans-cinnamate dioxygenase ferredoxin reductase component: VITFI_CDS3231.
- Selenohomocysteine <=> L-Selenomethionine. Selenohomocysteine + 5-Methyltetrahydropteroyltri-L-glutamate <=> L-Selenomethionine + Tetrahydropteroyltri-L-glutamate (R09365, EC 2.1.1.13). Catalysed by 5-methyltetrahydrofolate--homocysteine methyltransferase: VITFI_CDS0065, VITFI_CDS0068.
- L-Selenomethionine <=> Selenomethionyl-tRNA(Met). ATP + L-Selenomethionine + tRNA(Met) <=> AMP + Diphosphate + Selenomethionyl-tRNA(Met) (R04773, EC 6.1.1.10). Catalysed by methionyl-tRNA synthetase: VITFI_CDS1735.
- Guanosine 3'-phosphate <=> Guanosine. Guanosine 3'-phosphate + H2O <=> Guanosine + Orthophosphate (R02148, EC 3.1.3.6). Catalysed by 5'/3'-nucleotidase: VITFI_CDS1798.
- Ethanol <=> Acetaldehyde. Ethanol + 2 Ferricytochrome c <=> 2 Ferrocytochrome c + Acetaldehyde + 2 H+ (R05198, EC 1.1.2.8). Catalysed by alcohol dehydrogenase (cytochrome c): VITFI_CDS0192.
- trans-3-Chloroallyl aldehyde <=> trans-3-Chloro-2-propene-1-ol. trans-3-Chloro-2-propene-1-ol + NAD+ <=> trans-3-Chloroallyl aldehyde + NADH + H+ (R05233, EC 1.1.1.1). Catalysed by S-(hydroxymethyl)glutathione dehydrogenase / alcohol dehydrogenase: VITFI_CDS3351.
- cis-3-Chloroallyl aldehyde <=> cis-3-Chloro-2-propene-1-ol. cis-3-Chloro-2-propene-1-ol + NAD+ <=> cis-3-Chloroallyl aldehyde + NADH + H+ (R05234, EC 1.1.1.1). Catalysed by S-(hydroxymethyl)glutathione dehydrogenase / alcohol dehydrogenase: VITFI_CDS3351.
- Chloroacetaldehyde <=> 2-Chloroethanol. 2-Chloroethanol + 2 Ferricytochrome c <=> Chloroacetaldehyde + 2 Ferrocytochrome c + 2 H+ (R05285, EC 1.1.2.8). Catalysed by alcohol dehydrogenase (cytochrome c): VITFI_CDS0192.
- Chloroacetic acid <=> Glycolate. Chloroacetic acid + H2O <=> Glycolate + Hydrochloric acid (R05287, EC 3.8.1.2). Catalysed by 2-haloacid dehalogenase: VITFI_CDS0971.
- cis-2-Chloro-4-carboxymethylenebut-2-en-1,4-olide <=> 2-Chloromaleylacetate. cis-2-Chloro-4-carboxymethylenebut-2-en-1,4-olide + H2O <=> 2-Chloromaleylacetate (R05511, EC 3.1.1.45). Catalysed by carboxymethylenebutenolidase: VITFI_CDS0475, VITFI_CDS3431.
- 4-Chlorocatechol <=> 5-Chloro-2-hydroxymuconic semialdehyde. 4-Chlorocatechol + Oxygen <=> 5-Chloro-2-hydroxymuconic semialdehyde (R05406, EC 1.13.11.2). Catalysed by catechol 2,3-dioxygenase: VITFI_CDS1389.
- Cobalt-precorrin 3 <=> Cobalt-precorrin 4. Cobalt-precorrin 3 + S-Adenosyl-L-methionine <=> Cobalt-precorrin 4 + S-Adenosyl-L-homocysteine (R05809, EC 2.1.1.131). Catalysed by precorrin-3B C17-methyltransferase / cobalt-factor III methyltransferase: VITFI_CDS3317.
- L-Allothreonine <=> Glycine. L-Allothreonine <=> Glycine + Acetaldehyde (R06171, EC 4.1.2.48). Catalysed by threonine aldolase: VITFI_CDS0781.
- 1-(1-Alkenyl)-sn-glycero-3-phosphoethanolamine <=> O-1-Alk-1-enyl-2-acyl-sn-glycero-3-phosphoethanolamine. O-1-Alk-1-enyl-2-acyl-sn-glycero-3-phosphoethanolamine + H2O <=> 1-(1-Alkenyl)-sn-glycero-3-phosphoethanolamine + Carboxylate (R07379, EC 3.1.1.4). Catalysed by phospholipase A1/A2: VITFI_CDS3446.
- 4-Fluoromuconolactone <=> 2-Maleylacetate. 4-Fluoromuconolactone + H2O <=> 2-Maleylacetate + Hydrofluoric acid (R08121, EC 3.1.1.45). Catalysed by carboxymethylenebutenolidase: VITFI_CDS0475, VITFI_CDS3431.
- (S)-2-Aminobutanoate <=> 2-Oxobutanoate. (S)-2-Aminobutanoate + 2-Oxoglutarate <=> 2-Oxobutanoate + L-Glutamate (R10991, EC 2.6.1.42). Catalysed by branched-chain amino acid aminotransferase: VITFI_CDS0992.
- (S)-2-Aminobutanoate <=> gamma-L-Glutamyl-L-2-aminobutyrate. ATP + L-Glutamate + (S)-2-Aminobutanoate <=> ADP + Orthophosphate + gamma-L-Glutamyl-L-2-aminobutyrate (R10993, EC 6.3.2.2). Catalysed by glutamate---cysteine ligase: VITFI_CDS1120, VITFI_CDS3257.
- gamma-L-Glutamyl-L-2-aminobutyrate <=> Ophthalmate. ATP + gamma-L-Glutamyl-L-2-aminobutyrate + Glycine <=> ADP + Orthophosphate + Ophthalmate (R10994, EC 6.3.2.3). Catalysed by glutathione synthase: VITFI_CDS1489.
- H. pylori KDO2-lipid IVA <=> Stearoyl-KDO2-lipid IVA. Octadecanoyl-[acyl-carrier protein] + H. pylori KDO2-lipid IVA <=> Stearoyl-KDO2-lipid IVA + Acyl-carrier protein (R12193, EC 2.3.1.-). Catalysed by Kdo2-lipid IVA lauroyltransferase/acyltransferase: VITFI_CDS0828, VITFI_CDS0829.
- Acyl-[acyl-carrier protein] <=> Acyl phosphate. Acyl-[acyl-carrier protein] + Orthophosphate <=> Acyl phosphate + Acyl-carrier protein (R12240, EC 2.3.1.274). Catalysed by phosphate acyltransferase: VITFI_CDS0443.
- Acyl-[acyl-carrier protein] + Malonyl-[acyl-carrier protein] <=> 3-Oxoacyl-[acyl-carrier protein] + CO2 + Acyl-carrier protein (R02768, EC 2.3.1.179). Catalysed by 3-oxoacyl-[acyl-carrier-protein] synthase II: VITFI_CDS0448.

Other genes on the map:
- VITFI_CDS1889: cytochrome c oxidase, cbb3-type subunit I [K00404; EC 7.1.1.9]
- VITFI_CDS1890: Putative cytochrome oxidase subunit [K00405]
- VITFI_CDS1892: Cytochrome-c oxidase cytochrome CBB3 [K00406]
- VITFI_CDS1891: Cytochrome-c oxidase cytochrome oxidase [K00407]
- VITFI_CDS0177: ubiquinol-cytochrome c reductase iron-sulfur subunit [K00411; EC 7.1.1.8]
- VITFI_CDS0176: Cytochrome b [K00412]
- VITFI_CDS0175: cytochrome C [K00413]
- VITFI_CDS2440: aminotransferase [K00507; EC 1.14.19.1]
- VITFI_CDS1102: ATP synthase subunit a [K02108]
- VITFI_CDS1104: ATP synthase subunit b [K02109]
- VITFI_CDS1103: ATP synthase subunit c [K02110]
- VITFI_CDS1106: H(+)-transporting two-sector ATPase ATP synthase subunit alpha [K02111; EC 7.1.2.2, 7.2.2.1]
- VITFI_CDS1108: H(+)-transporting two-sector ATPase ATP synthase subunit beta [K02112; EC 7.1.2.2, 7.2.2.1]
- VITFI_CDS1105: H(+)-transporting two-sector ATPase F0F1 ATP synthase subunit delta [K02113]
- VITFI_CDS1109: F0F1 ATP synthase subunit epsilon [K02114]
- VITFI_CDS1107: F0F1 ATP synthase subunit gamma [K02115]
- VITFI_CDS1314: fucose dissimilation pathway protein FucU [K02431; EC 5.1.3.29]
- VITFI_CDS2404: LPS heptosyltransferase [K02841; EC 2.4.99.23]
- VITFI_CDS0517: cell division protein [K03587; EC 3.4.16.4]
- VITFI_CDS3085: peptidoglycan transglycosylase [K03814; EC 2.4.99.28]
- VITFI_CDS0291: penicillin-binding protein [K05366; EC 2.4.99.28, 3.4.16.4]
- VITFI_CDS0906: Peptidoglycan glycosyltransferase penicillin-binding protein 1A [K05366; EC 2.4.99.28, 3.4.16.4]
- VITFI_CDS3155: penicillin-binding protein 1C [K05367; EC 2.4.99.28]
- VITFI_CDS0754: penicillin-binding protein [K05515; EC 3.4.16.4]
- VITFI_CDS1023: Serine-type D-Ala-D-Ala carboxypeptidase cytochrome C550 [K07258; EC 3.4.16.4]
- VITFI_CDS1296: peptidase M15 [K07259; EC 3.4.16.4, 3.4.21.-]
- VITFI_CDS0600: cytochrome C [K08738]
- VITFI_CDS0902: cytochrome C552 [K08738]
- VITFI_CDS2557: cytochrome C [K08738]

Modules complete in this genome:
- Valine/isoleucine biosynthesis, pyruvate => valine / 2-oxobutanoate => isoleucine (M00019)
- Serine biosynthesis, glycerate-3P => serine (M00020)
- Cysteine biosynthesis, serine => cysteine (M00021)
- Shikimate pathway, phosphoenolpyruvate + erythrose-4P => chorismate (M00022)
- Tryptophan biosynthesis, chorismate => tryptophan (M00023)
- Phenylalanine biosynthesis, chorismate => phenylpyruvate => phenylalanine (M00024)
- Tyrosine biosynthesis, chorismate => HPP => tyrosine (M00025)
- Riboflavin biosynthesis, plants and bacteria, GTP => riboflavin/FMN/FAD (M00125)
- Tetrahydrofolate biosynthesis, GTP => THF (M00126)
- Histidine biosynthesis, PRPP => histidine (M00026)
- Ornithine biosynthesis, glutamate => ornithine (M00028)
- De novo purine biosynthesis, PRPP + glutamine => IMP (M00048)
- Adenine ribonucleotide biosynthesis, IMP => ADP,ATP (M00049)
- Guanine ribonucleotide biosynthesis, IMP => GDP,GTP (M00050)
- Pyrimidine ribonucleotide biosynthesis, UMP => UDP/UTP,CDP/CTP (M00052)
- Cytochrome c oxidase, cbb3-type (M00156)
- Deoxyribonucleotide biosynthesis, ADP/GDP/CDP/UDP => dATP/dGTP/dCTP/dUTP (M00053)
- beta-Oxidation, acyl-CoA synthesis (M00086)
- Polyamine biosynthesis, arginine => agmatine => putrescine => spermidine (M00133)
- CMP-KDO biosynthesis, ribulose-5P => CMP-KDO (M00063)
- NADH:quinone oxidoreductase, prokaryotes (M00144)
- Succinate dehydrogenase, prokaryotes (M00149)
- Citrate cycle, first carbon oxidation, oxaloacetate => 2-oxoglutarate (M00010)
- Citrate cycle, second carbon oxidation, 2-oxoglutarate => oxaloacetate (M00011)
- Glyoxylate cycle (M00012)
- Glycolysis, core module involving three-carbon compounds (M00002)
- Gluconeogenesis, oxaloacetate => fructose-6P (M00003)
- PRPP biosynthesis, ribose-5P => PRPP (M00005)
- Glycolysis (Embden-Meyerhof pathway), glucose => pyruvate (M00001)
- NAD biosynthesis, aspartate => quinolinate => NAD (M00115)
- Glutathione biosynthesis, glutamate => glutathione (M00118)
- Pantothenate biosynthesis, valine/L-aspartate => pantothenate (M00119)
- Pentose phosphate pathway, non-oxidative phase, fructose-6P => ribose-5P (M00007)
- Citrate cycle (TCA cycle, Krebs cycle) (M00009)
- Proline biosynthesis, glutamate => proline (M00015)
- Lysine biosynthesis, succinyl-DAP pathway, aspartate => lysine (M00016)
- Threonine biosynthesis, aspartate => homoserine => threonine (M00018)
- Coenzyme A biosynthesis, pantothenate => CoA (M00120)
- Heme biosynthesis, plants and bacteria, glutamate => heme (M00121)
- Cobalamin biosynthesis, cobyrinate a,c-diamide => cobalamin (M00122)
- Biotin biosynthesis, pimeloyl-ACP/CoA => biotin (M00123)
- Homoprotocatechuate degradation, homoprotocatechuate => 2-oxohept-3-enedioate (M00533)
- Cytochrome bc1 complex respiratory unit (M00151)
- Benzene degradation, benzene => catechol (M00548)
- UDP-Glc biosynthesis, Glc => UDP-Glc (M00549)
- Glycine cleavage system (M00621)
- Dissimilatory nitrate reduction, nitrate => ammonia (M00530)
- Sulfur oxidation, SOX system, thiosulfate => sulfate (M00595)
- Isoleucine biosynthesis, threonine => 2-oxobutanoate => isoleucine (M00570)
- Catechol meta-cleavage, catechol => acetyl-CoA / 4-methylcatechol => propanoyl-CoA (M00569)
- F-type ATPase, prokaryotes and chloroplasts (M00157)
- Leucine biosynthesis, 2-oxoisovalerate => 2-oxoisocaproate (M00432)
- Fatty acid biosynthesis, initiation (M00082)
- Fatty acid biosynthesis, elongation (M00083)
- CAM (Crassulacean acid metabolism), dark (M00168)
- Pyruvate oxidation, pyruvate => acetyl-CoA (M00307)
- Phosphatidylethanolamine (PE) biosynthesis, PA => PS => PE (M00093)
- Reductive pentose phosphate cycle (Calvin cycle) (M00165)
- Nitrogen fixation, nitrogen => ammonia (M00175)
- Arginine biosynthesis, ornithine => arginine (M00844)
- dTDP-L-Rha biosynthesis, Glc-1P => dTDP-L-Rha (M00793)
- Glycogen biosynthesis, glucose-1P => glycogen/starch (M00854)
- Lipoic acid biosynthesis, plants and bacteria, octanoyl-ACP => dihydrolipoyl-E2/H (M00881)
- Molybdenum cofactor biosynthesis, GTP => molybdenum cofactor (M00880)
- Pyrimidine deoxyribonucleotide biosynthesis, UDP => dTTP (M00938)
- Proline degradation, proline => glutamate (M00970)
- Guanine ribonucleotide degradation, GMP => Urate (M00959)
- UDP-GlcNAc biosynthesis, prokaryotes, Fru-6P => UDP-GlcNAc (M00909)
- Adenine ribonucleotide degradation, AMP => Urate (M00958)
- UDP-MurNAc biosynthesis, Fru-6P => UDP-MurNAc (M00995)
- PreQ1 biosynthesis, GTP => 7-Aminomethyl-7-deazaguanine (M00988)
- UDP-MurNAc biosynthesis, anhMurNAc => UDP-MurNAc (M00996)
- Sulfide oxidation, sulfide => sulfur (M00985)
- GDP-Man biosynthesis, Fru-6P => GDP-Man (M01000)
